One subsystem of PC (cumbof/muODE), a genome-scale metabolic model of an organism or community that the file does not name: 5 reactions and 3 genes.

- Succinylbenzoyl-CoA → CoA + 1-4-Dihydroxy-2-naphthoate in the cytosol. O-Succinylbenzoyl-CoA 1,4-dihydroxy-2-naphthoate-lyase (EC 4.1.3.36), encoded by CP102288_1_1549.
- H+ + 2-Oxoglutarate + Isochorismate → CO2 + Pyruvate + SHCHC in the cytosol. menaquinone biosynthesis protein-related (EC 2.2.1.9), no gene assigned.
- SHCHC → H2O + Succinylbenzoate in the cytosol. (1R,6R)-6-hydroxy-2-succinylcyclohexa-2,4-diene-1-carboxylate hydrolyase (2-succinylbenzoate-forming) (EC 4.2.1.113), encoded by CP102288_1_1484.
- H+ + Succinylbenzoyl-CoA → H2O + 1,4-Dihydroxy-2-naphthoyl-CoA in the cytosol. 4-(2-carboxyphenyl)-4-oxobutanoyl-CoA dehydratase (cyclizing) (EC 4.1.3.36), encoded by CP102288_1_1549.
- H+ + 2-Oxoglutarate + Isochorismate → CO2 + 2-Succinyl-5-enolpyruvyl-6-hydroxy-3-cyclohexene-1-carboxylate in the cytosol. 2-succinyl-5-enolpyruvyl-6-hydroxy-3-cyclohexene-1-carboxylate synthase (EC 2.2.1.9), encoded by CP102288_1_1550.

Genes: CP102288_1_1484, CP102288_1_1549, CP102288_1_1550

Subsystem: 2-carboxy-1,4-naphthoquinol biosynthesis